# Glycerophospholipid metabolism - Methanosarcina mazei S-6
KEGG pathway mmj00564
Organism: Methanosarcina mazei S-6 (Prokaryotes > Archaea > Methanobacteriota > Methanosarcina)
Genes are placed on KEGG's reference pathway by orthology. The organism may not use every step.
Class: Metabolism > Lipid metabolism

Reactions
  Phosphatidylserine => Phosphatidylethanolamine. Phosphatidylserine <=> Phosphatidylethanolamine + CO2 (R02055, EC 4.1.1.65). Catalysed by phosphatidylserine decarboxylase: MSMAS_3261.
  Glycerone phosphate => sn-Glycerol 1-phosphate. sn-Glycerol 1-phosphate + NAD+ <=> Glycerone phosphate + NADH + H+ (R05679, EC 1.1.1.261). Catalysed by glycerol-1-phosphate dehydrogenase [NAD(P)+]: MSMAS_0719.
  sn-Glycerol 1-phosphate => 3-(O-Geranylgeranyl)-sn-glycerol 1-phosphate. Geranylgeranyl diphosphate + sn-Glycerol 1-phosphate <=> Diphosphate + 3-(O-Geranylgeranyl)-sn-glycerol 1-phosphate (R04158, EC 2.5.1.41). Catalysed by phosphoglycerol geranylgeranyltransferase: MSMAS_0361.
  3-(O-Geranylgeranyl)-sn-glycerol 1-phosphate => 2,3-Bis-(O-geranylgeranyl)-sn-glycerol 1-phosphate. Geranylgeranyl diphosphate + 3-(O-Geranylgeranyl)-sn-glycerol 1-phosphate <=> Diphosphate + 2,3-Bis-(O-geranylgeranyl)-sn-glycerol 1-phosphate (R04520, EC 2.5.1.42). Catalysed by geranylgeranylglycerol-phosphate geranylgeranyltransferase: MSMAS_2610.
  2,3-Bis-(O-geranylgeranyl)-sn-glycerol 1-phosphate => CDP-2,3-bis-(O-geranylgeranyl)-sn-glycerol. CTP + 2,3-Bis-(O-geranylgeranyl)-sn-glycerol 1-phosphate <=> Diphosphate + CDP-2,3-bis-(O-geranylgeranyl)-sn-glycerol (R08966, EC 2.7.7.67). Catalysed by CDP-2,3-bis-(O-geranylgeranyl)-sn-glycerol synthase: MSMAS_1191.
  CDP-2,3-bis-(O-geranylgeranyl)-sn-glycerol => 2,3-Bis-(O-geranylgeranyl)-sn-glycero-1-phospho-L-serine. CDP-2,3-bis-(O-geranylgeranyl)-sn-glycerol + L-Serine <=> CMP + 2,3-Bis-(O-geranylgeranyl)-sn-glycero-1-phospho-L-serine (R10255, EC 2.7.8.38). Catalysed by archaetidylserine synthase: MSMAS_3260.
  2,3-Bis-(O-geranylgeranyl)-sn-glycerol 1-phosphate => 2,3-Bis-(O-phytanyl)-sn-glycerol 1-phosphate. 2,3-Bis-(O-phytanyl)-sn-glycerol 1-phosphate + 8 NAD+ <=> 2,3-Bis-(O-geranylgeranyl)-sn-glycerol 1-phosphate + 8 NADH + 8 H+ (R10325, EC 1.3.1.101). Catalysed by digeranylgeranylglycerophospholipid reductase: MSMAS_0599, MSMAS_1387, MSMAS_2202.
  2,3-Bis-(O-geranylgeranyl)-sn-glycerol 1-phosphate => 2,3-Bis-(O-phytanyl)-sn-glycerol 1-phosphate. 2,3-Bis-(O-phytanyl)-sn-glycerol 1-phosphate + 8 NADP+ <=> 2,3-Bis-(O-geranylgeranyl)-sn-glycerol 1-phosphate + 8 NADPH + 8 H+ (R10326, EC 1.3.1.101). Catalysed by digeranylgeranylglycerophospholipid reductase: MSMAS_0599, MSMAS_1387, MSMAS_2202.
  2,3-Bis-(O-geranylgeranyl)-sn-glycerol 1-phosphate => 2,3-Bis-(O-phytanyl)-sn-glycerol 1-phosphate. 2,3-Bis-(O-phytanyl)-sn-glycerol 1-phosphate + Acceptor <=> 2,3-Bis-(O-geranylgeranyl)-sn-glycerol 1-phosphate + Reduced acceptor (R10331, EC 1.3.7.11). Catalysed by digeranylgeranylglycerophospholipid reductase: MSMAS_0599, MSMAS_1387, MSMAS_2202.
  Glycerone phosphate => sn-Glycerol 1-phosphate. sn-Glycerol 1-phosphate + NADP+ <=> Glycerone phosphate + NADPH + H+ (R05680, EC 1.1.1.261). Catalysed by glycerol-1-phosphate dehydrogenase [NAD(P)+]: MSMAS_0719.
